One subsystem of Pseudomonas putida KT2440 merged with RP_model_1_4 (brsynth/rptools), a genome-scale metabolic model of Pseudomonas putida KT2440: 6 reactions and 12 genes.

1. R29CE564, EC 1.1.1.299, 1.1.1.37
   H(+) + NADH + oxaloacetate ⇌ NAD(+) + (S)-malate  (cytoplasm)
   Genes: MDH_PSEPK

2. R4AB610A3, EC 1.2.1.52, 1.2.4.2, 1.8.1.4, 2.3.1.61
   CoA + 2-oxoglutarate + NAD(+) → NADH + CO2 + succinyl-CoA  (cytoplasm)
   Genes: Q88FA9_PSEPK and Q88FB0_PSEPK and Q88FB1_PSEPK

3. RA3DDFF9E, EC 6.2.1.5
   CoA + succinate + ATP ⇌ ADP + phosphate + succinyl-CoA  (cytoplasm)
   Genes: Q88FB3_PSEPK and SUCC_PSEPK

4. RED78552D, EC 4.2.1.2
   H2O + fumarate ⇌ (S)-malate  (cytoplasm)
   Genes: FUMC_PSEPK or Q88PA6_PSEPK or Q88PF3_PSEPK

5. RFA5C4F15, EC 2.3.3.1, 2.3.3.16, 2.3.3.3
   H2O + acetyl-CoA + oxaloacetate → H(+) + CoA + citrate  (cytoplasm)
   Genes: Q88FA4_PSEPK

6. RCB2584A5, EC 4.2.1.3
   citrate ⇌ H2O + cis-aconitate  (cytoplasm)
   Genes: Q88KF1_PSEPK or Q88L24_PSEPK

Genes: MDH_PSEPK, Q88FA9_PSEPK, Q88FB0_PSEPK, Q88FB1_PSEPK, Q88FB3_PSEPK, SUCC_PSEPK, Q88KF1_PSEPK, Q88L24_PSEPK, FUMC_PSEPK, Q88PA6_PSEPK, Q88PF3_PSEPK, Q88FA4_PSEPK

Subsystem: metacyc:TCA cycle I (prokaryotic)